Valine, leucine and isoleucine degradation - Pseudomonas sp. VLB120
KEGG pathway psv00280
Organism: Pseudomonas sp. VLB120 (Prokaryotes > Bacteria > other Gammaproteobacteria > Pseudomonas)
Derived from the reference map by orthology, which does not show that the pathway is active here.
Only part of this genome's gene assignments is listed here.
Class: Metabolism > Amino acid metabolism

Leucine degradation, leucine => acetoacetate + acetyl-CoA (module M00036, complete in this genome)
1. L-Leucine <=> 4-Methyl-2-oxopentanoate. L-Leucine + 2-Oxoglutarate <=> 4-Methyl-2-oxopentanoate + L-Glutamate (R01090, EC 2.6.1.42). Catalysed by branched-chain amino acid aminotransferase: PVLB_10475.
2. 4-Methyl-2-oxopentanoate + Enzyme N6-(lipoyl)lysine => [Dihydrolipoyllysine-residue (2-methylpropanoyl)transferase] S-(3-methylbutanoyl)dihydrolipoyllysine. 4-Methyl-2-oxopentanoate + Thiamin diphosphate <=> 3-Methyl-1-hydroxybutyl-ThPP + CO2 (R07601, EC 1.2.4.4). Catalysed by 2-oxoisovalerate dehydrogenase E1 component subunit alpha: PVLB_17450; 2-oxoisovalerate dehydrogenase E1 component subunit beta: PVLB_17455. Then: 3-Methyl-1-hydroxybutyl-ThPP + Enzyme N6-(lipoyl)lysine <=> [Dihydrolipoyllysine-residue (2-methylpropanoyl)transferase] S-(3-methylbutanoyl)dihydrolipoyllysine + Thiamin diphosphate (R07602, EC 1.2.4.4). Catalysed by 2-oxoisovalerate dehydrogenase E1 component subunit alpha: PVLB_17450; 2-oxoisovalerate dehydrogenase E1 component subunit beta: PVLB_17455.
3. [Dihydrolipoyllysine-residue (2-methylpropanoyl)transferase] S-(3-methylbutanoyl)dihydrolipoyllysine => 3-Methylbutanoyl-CoA + Enzyme N6-(dihydrolipoyl)lysine. 3-Methylbutanoyl-CoA + Enzyme N6-(dihydrolipoyl)lysine <=> CoA + [Dihydrolipoyllysine-residue (2-methylpropanoyl)transferase] S-(3-methylbutanoyl)dihydrolipoyllysine (R04097, EC 2.3.1.168). Catalysed by 2-oxoisovalerate dehydrogenase E2 component (dihydrolipoyl transacylase): PVLB_17460.
4. Enzyme N6-(dihydrolipoyl)lysine => Enzyme N6-(lipoyl)lysine. Enzyme N6-(dihydrolipoyl)lysine + NAD+ <=> Enzyme N6-(lipoyl)lysine + NADH + H+ (R07618, EC 1.8.1.4). Catalysed by dihydrolipoyl dehydrogenase: PVLB_16285, PVLB_17465, PVLB_25430.
5. From the product of step 3: 3-Methylbutanoyl-CoA => 3-Methylcrotonyl-CoA. 3-Methylbutanoyl-CoA + FAD <=> 3-Methylcrotonyl-CoA + FADH2 (R04095, EC 1.3.8.4, 1.3.8.7). Catalysed by acyl-CoA dehydrogenase: PVLB_10075; isovaleryl-CoA dehydrogenase: PVLB_09830.
6. 3-Methylcrotonyl-CoA => 3-Methylglutaconyl-CoA. ATP + 3-Methylcrotonyl-CoA + HCO3- <=> ADP + Orthophosphate + 3-Methylglutaconyl-CoA (R04138, EC 6.4.1.4). Catalysed by 3-methylcrotonyl-CoA carboxylase alpha subunit: PVLB_09815; 3-methylcrotonyl-CoA carboxylase beta subunit: PVLB_09825.
7. 3-Methylglutaconyl-CoA <=> (S)-3-Hydroxy-3-methylglutaryl-CoA. (S)-3-Hydroxy-3-methylglutaryl-CoA <=> 3-Methylglutaconyl-CoA + H2O (R02085, EC 4.2.1.18). Catalysed by methylglutaconyl-CoA hydratase: PVLB_09820.
8. (S)-3-Hydroxy-3-methylglutaryl-CoA => Acetoacetate. (S)-3-Hydroxy-3-methylglutaryl-CoA <=> Acetyl-CoA + Acetoacetate (R01360, EC 4.1.3.4). Catalysed by hydroxymethylglutaryl-CoA lyase: PVLB_11530.

Further reactions
L-Leucine <=> 4-Methyl-2-oxopentanoate. L-Leucine + H2O + NAD+ <=> 4-Methyl-2-oxopentanoate + Ammonia + NADH + H+ (R01088, EC 1.4.1.9). Catalysed by leucine dehydrogenase: PVLB_04055.
3-Methyl-2-oxobutanoic acid + Thiamin diphosphate => 2-Methyl-1-hydroxypropyl-ThPP. 3-Methyl-2-oxobutanoic acid + Thiamin diphosphate <=> 2-Methyl-1-hydroxypropyl-ThPP + CO2 (R07599, EC 1.2.4.4). Catalysed by 2-oxoisovalerate dehydrogenase E1 component subunit alpha: PVLB_17450; 2-oxoisovalerate dehydrogenase E1 component subunit beta: PVLB_17455.
2-Methyl-1-hydroxypropyl-ThPP + Enzyme N6-(lipoyl)lysine <=> [Dihydrolipoyllysine-residue (2-methylpropanoyl)transferase] S-(2-methylpropanoyl)dihydrolipoyllysine + Thiamin diphosphate (R07600, EC 1.2.4.4). Catalysed by 2-oxoisovalerate dehydrogenase E1 component subunit alpha: PVLB_17450; 2-oxoisovalerate dehydrogenase E1 component subunit beta: PVLB_17455.
(S)-3-Methyl-2-oxopentanoic acid + Thiamin diphosphate => 2-Methyl-1-hydroxybutyl-ThPP. (S)-3-Methyl-2-oxopentanoic acid + Thiamin diphosphate <=> 2-Methyl-1-hydroxybutyl-ThPP + CO2 (R07603, EC 1.2.4.4). Catalysed by 2-oxoisovalerate dehydrogenase E1 component subunit alpha: PVLB_17450; 2-oxoisovalerate dehydrogenase E1 component subunit beta: PVLB_17455.
Enzyme N6-(lipoyl)lysine + 2-Methyl-1-hydroxybutyl-ThPP => [Dihydrolipoyllysine-residue (2-methylpropanoyl)transferase] S-(2-methylbutanoyl)dihydrolipoyllysine + Thiamin diphosphate. 2-Methyl-1-hydroxybutyl-ThPP + Enzyme N6-(lipoyl)lysine <=> [Dihydrolipoyllysine-residue (2-methylpropanoyl)transferase] S-(2-methylbutanoyl)dihydrolipoyllysine + Thiamin diphosphate (R07604, EC 1.2.4.4). Catalysed by 2-oxoisovalerate dehydrogenase E1 component subunit alpha: PVLB_17450; 2-oxoisovalerate dehydrogenase E1 component subunit beta: PVLB_17455.
[Dihydrolipoyllysine-residue (2-methylpropanoyl)transferase] S-(2-methylbutanoyl)dihydrolipoyllysine => (S)-2-Methylbutanoyl-CoA + Enzyme N6-(dihydrolipoyl)lysine. (S)-2-Methylbutanoyl-CoA + Enzyme N6-(dihydrolipoyl)lysine <=> CoA + [Dihydrolipoyllysine-residue (2-methylpropanoyl)transferase] S-(2-methylbutanoyl)dihydrolipoyllysine (R03174, EC 2.3.1.168). Catalysed by 2-oxoisovalerate dehydrogenase E2 component (dihydrolipoyl transacylase): PVLB_17460.
(S)-2-Methylbutanoyl-CoA => 2-Methylbut-2-enoyl-CoA. (S)-2-Methylbutanoyl-CoA + Acceptor <=> 2-Methylbut-2-enoyl-CoA + Reduced acceptor (R03172, EC 1.3.8.1, 1.3.8.7). Catalysed by butyryl-CoA dehydrogenase: PVLB_08680; acyl-CoA dehydrogenase: PVLB_10075.
2-Methylbut-2-enoyl-CoA => (2S,3S)-3-Hydroxy-2-methylbutanoyl-CoA. (2S,3S)-3-Hydroxy-2-methylbutanoyl-CoA <=> 2-Methylbut-2-enoyl-CoA + H2O (R04204, EC 4.2.1.17). Catalysed by enoyl-CoA hydratase: PVLB_08685, PVLB_12595, PVLB_26517; 3-hydroxyacyl-CoA dehydrogenase / enoyl-CoA hydratase / 3-hydroxybutyryl-CoA epimerase / enoyl-CoA isomerase: fadB (PVLB_07890).
(2S,3S)-3-Hydroxy-2-methylbutanoyl-CoA <=> 2-Methylacetoacetyl-CoA. (2S,3S)-3-Hydroxy-2-methylbutanoyl-CoA + NAD+ <=> 2-Methylacetoacetyl-CoA + NADH + H+ (R04203, EC 1.1.1.35). Catalysed by 3-hydroxyacyl-CoA dehydrogenase / enoyl-CoA hydratase / 3-hydroxybutyryl-CoA epimerase / enoyl-CoA isomerase: fadB.
2-Methylacetoacetyl-CoA => Propanoyl-CoA + Acetyl-CoA. Propanoyl-CoA + Acetyl-CoA <=> CoA + 2-Methylacetoacetyl-CoA (R00927, EC 2.3.1.16). Catalysed by acetyl-CoA acyltransferase: PVLB_12665, fadA (PVLB_07895).
Acetyl-CoA <=> Acetoacetyl-CoA. 2 Acetyl-CoA <=> CoA + Acetoacetyl-CoA (R00238, EC 2.3.1.16, 2.3.1.9). Catalysed by acetyl-CoA C-acetyltransferase: PVLB_03950, PVLB_08675, PVLB_12665, PVLB_15185, PVLB_22115; acetyl-CoA acyltransferase: PVLB_12665, fadA.
[Dihydrolipoyllysine-residue (2-methylpropanoyl)transferase] S-(2-methylpropanoyl)dihydrolipoyllysine => 2-Methylpropanoyl-CoA + Enzyme N6-(dihydrolipoyl)lysine. 2-Methylpropanoyl-CoA + Enzyme N6-(dihydrolipoyl)lysine <=> CoA + [Dihydrolipoyllysine-residue (2-methylpropanoyl)transferase] S-(2-methylpropanoyl)dihydrolipoyllysine (R02662, EC 2.3.1.168). Catalysed by 2-oxoisovalerate dehydrogenase E2 component (dihydrolipoyl transacylase): PVLB_17460.
2-Methylpropanoyl-CoA => 2-Methylprop-2-enoyl-CoA. 2-Methylpropanoyl-CoA + Acceptor <=> 2-Methylprop-2-enoyl-CoA + Reduced acceptor (R02661, EC 1.3.8.1, 1.3.8.7). Catalysed by butyryl-CoA dehydrogenase: PVLB_08680; acyl-CoA dehydrogenase: PVLB_10075.
2-Methylprop-2-enoyl-CoA => (S)-3-Hydroxyisobutyryl-CoA. 2-Methylprop-2-enoyl-CoA + H2O <=> (S)-3-Hydroxyisobutyryl-CoA (R04224, EC 4.2.1.17). Catalysed by enoyl-CoA hydratase: PVLB_08685, PVLB_12595, PVLB_26517; 3-hydroxyacyl-CoA dehydrogenase / enoyl-CoA hydratase / 3-hydroxybutyryl-CoA epimerase / enoyl-CoA isomerase: fadB.
(S)-3-Hydroxyisobutyrate <=> (S)-Methylmalonate semialdehyde. (S)-3-Hydroxyisobutyrate + NAD+ <=> (S)-Methylmalonate semialdehyde + NADH + H+ (R05066, EC 1.1.1.31). Catalysed by 3-hydroxyisobutyrate dehydrogenase: PVLB_03770.
3-Methylcrotonyl-CoA <=> 3-Hydroxyisovaleryl-CoA. 3-Hydroxyisovaleryl-CoA <=> 3-Methylcrotonyl-CoA + H2O (R04137, EC 4.2.1.17). Catalysed by enoyl-CoA hydratase: PVLB_08685, PVLB_12595, PVLB_26517; 3-hydroxyacyl-CoA dehydrogenase / enoyl-CoA hydratase / 3-hydroxybutyryl-CoA epimerase / enoyl-CoA isomerase: fadB.
Acetoacetate <=> Acetoacetyl-CoA. Succinyl-CoA + Acetoacetate <=> Succinate + Acetoacetyl-CoA (R00410, EC 2.8.3.5). Catalysed by 3-oxoacid CoA-transferase subunit A: PVLB_11645; 3-oxoacid CoA-transferase subunit B: PVLB_11650.
Acetoacetate => Acetoacetyl-CoA. ATP + Acetoacetate + CoA <=> AMP + Diphosphate + Acetoacetyl-CoA (R01357, EC 6.2.1.16). Catalysed by acetoacetyl-CoA synthetase: PVLB_13325.
L-Valine <=> 3-Methyl-2-oxobutanoic acid. L-Valine + 2-Oxoglutarate <=> 3-Methyl-2-oxobutanoic acid + L-Glutamate (R01214, EC 2.6.1.42). Catalysed by branched-chain amino acid aminotransferase: PVLB_10475.
L-Valine <=> 3-Methyl-2-oxobutanoic acid. L-Valine + H2O + NAD+ <=> 3-Methyl-2-oxobutanoic acid + Ammonia + NADH + H+ (R01434, EC 1.4.1.9). Catalysed by leucine dehydrogenase: PVLB_04055.
2-Methyl-3-oxopropanoate => Propanoyl-CoA. 2-Methyl-3-oxopropanoate + CoA + NAD+ <=> Propanoyl-CoA + CO2 + NADH + H+ (R00922, EC 1.2.1.27). Catalysed by malonate-semialdehyde dehydrogenase (acetylating) / methylmalonate-semialdehyde dehydrogenase: PVLB_03765, PVLB_22030.
L-Isoleucine <=> (S)-3-Methyl-2-oxopentanoic acid. L-Isoleucine + 2-Oxoglutarate <=> (S)-3-Methyl-2-oxopentanoic acid + L-Glutamate (R02199, EC 2.6.1.42). Catalysed by branched-chain amino acid aminotransferase: PVLB_10475.
L-3-Aminoisobutanoate <=> (S)-Methylmalonate semialdehyde. L-Alanine + (S)-Methylmalonate semialdehyde <=> Pyruvate + L-3-Aminoisobutanoate (R04187, EC 2.6.1.18). Catalysed by beta-alanine--pyruvate transaminase: PVLB_22035.

Modules complete in this genome
Leucine degradation, leucine => acetoacetate + acetyl-CoA (M00036)
